One subsystem of output_orthofinder_from_IAI1 (PaulineGHG/aucomana), a genome-scale metabolic model of an organism or community that the file does not name: 3 reactions and 4 genes.

- heptosyl-Kdo2-lipid A + ADP-L-glycero-β-D-manno-heptose -> H+ + (heptosyl)2-Kdo2-lipid A + ADP in the cytosol. ADP-heptose:LPS heptosyltransferase II, encoded by (CP000802_1_3833) or (CP000802_1_3834).
- glucosyl-(heptosyl)2-Kdo2-lipid A + ATP -> H+ + glucosyl-(heptosyl)2-Kdo2-lipid A-phosphate + ADP in the cytosol. kinase that phosphorylates core heptose of lipopolysaccharide, encoded by CP000802_1_3841.
- UDP-α-D-glucose + galactosyl-(1→6)-glucosyl-(1→3)-(heptosyl)3-Kdo2-lipid A-bisphosphate -> galactosyl-(glucosyl)2-(heptosyl)3-Kdo2-lipid A-bisphosphate + UDP + H+ in the cytosol. UDP-glucose:(Glucosyl) LPS alpha1, 3-glucosyltransferase, encoded by CP000802_1_3840.

Genes: CP000802_1_3833, CP000802_1_3834, CP000802_1_3841, CP000802_1_3840

Subsystem: lipid A-core biosynthesis (E. coli K-12)